ROS detoxification in Staphylococcus xylosus DMB3-Bh1
Subsystem of AGORA 1.03 Staphylococcus xylosus DMB3-Bh1, a genome-scale metabolic model of Staphylococcus xylosus DMB3-Bh1. It holds 3 reactions and 9 genes.

reaction | equation | compartment | EC | gene rule | PMID
Superoxide Dismutase | 2 proton + 2 superoxide → Hydrogen peroxide + O2 | cytosol | 1.15.1.1 | g.245259.CDS.1733 or g.245259.CDS.1733 | -
hydrogen peroxide reductase (thioredoxin) | Hydrogen peroxide + Reduced thioredoxin → 2 Water + Oxidized thioredoxin | cytosol | 1.11.1.15, 1.11.1.16 | g.245259.CDS.1161 or g.245259.CDS.911 or g.245259.CDS.1590 or g.245259.CDS.775 or g.245259.CDS.1835 | -
Hydrogen-Peroxide:Hydrogen-Peroxide Oxidoreductase Ec:1.11.1.6 | 2 Hydrogen peroxide → 2 Water + O2 | cytosol | - | (g.245259.CDS.2363 or g.245259.CDS.2394 or g.245259.CDS.1906) or (g.245259.CDS.2363 or g.245259.CDS.1906 or g.245259.CDS.2394) | -

Genes: g.245259.CDS.1733, g.245259.CDS.1161, g.245259.CDS.911, g.245259.CDS.1590, g.245259.CDS.775, g.245259.CDS.1835, g.245259.CDS.2363, g.245259.CDS.2394, g.245259.CDS.1906